Pathway: Metabolic pathways - Paenibacillus elgii (part 3 of 4)
KEGG pathway pelg01100
Organism: Paenibacillus elgii (Prokaryotes > Bacteria > Bacilli > Paenibacillus)
Derived from the reference map by orthology, which does not show that the pathway is active here.
Only part of this genome's gene assignments is listed here.

Menaquinone biosynthesis, modified futalosine pathway (module M00931, partly present)
1) Chorismate <=> 3-[(1-Carboxyvinyl)oxy]benzoate. Chorismate <=> 3-[(1-Carboxyvinyl)oxy]benzoate + H2O (R10666, EC 4.2.1.151). Catalysed by chorismate dehydratase: ACJ7K1_12545.
2) 3-[(1-Carboxyvinyl)oxy]benzoate <=> 6-Amino-6-deoxyfutalosine. S-Adenosyl-L-methionine + 3-[(1-Carboxyvinyl)oxy]benzoate + H2O <=> 6-Amino-6-deoxyfutalosine + L-Methionine + HCO3- (R10667, EC 2.5.1.120). Catalysed by aminodeoxyfutalosine synthase: mqnE (ACJ7K1_24780).
3) 6-Amino-6-deoxyfutalosine <=> Dehypoxanthine futalosine. Reaction R10668.
4) Dehypoxanthine futalosine <=> Cyclic dehypoxanthine futalosine. Dehypoxanthine futalosine + S-Adenosyl-L-methionine <=> Cyclic dehypoxanthine futalosine + 5'-Deoxyadenosine + L-Methionine (R08588, EC 1.21.98.1). Catalysed by cyclic dehypoxanthinyl futalosine synthase: mqnC (ACJ7K1_06380).
5) Cyclic dehypoxanthine futalosine <=> 1,4-Dihydroxy-6-naphthoate. Reaction R08589.

Betaine degradation, bacteria, betaine => pyruvate (module M00975, partly present)
1) Betaine <=> N,N-Dimethylglycine. Reaction R13016.
2) N,N-Dimethylglycine <=> Sarcosine. Reaction R01564 or R01565 or R13028.
3) Sarcosine <=> Glycine. Sarcosine + H2O + Oxygen <=> Glycine + Formaldehyde + Hydrogen peroxide (R00610, EC 1.5.3.1). Catalysed by sarcosine oxidase: solA (ACJ7K1_10800).
4) Glycine <=> L-Serine. Reaction R00945 (glyA), as in step 1 of module M00140.
5) L-Serine <=> Pyruvate. L-Serine <=> Pyruvate + Ammonia (R00220, EC 4.3.1.19). Catalysed by threonine dehydratase: ilvA (ACJ7K1_23755).

Serine biosynthesis, glycerate-3P => serine (module M00020, partly present)
1) 3-Phospho-D-glycerate <=> 3-Phosphonooxypyruvate. 3-Phospho-D-glycerate + NAD+ <=> 3-Phosphonooxypyruvate + NADH + H+ (R01513, EC 1.1.1.95). Catalysed by D-3-phosphoglycerate dehydrogenase / 2-oxoglutarate reductase: serA (ACJ7K1_10075), serA (ACJ7K1_12340).
2) 3-Phosphonooxypyruvate <=> O-Phospho-L-serine. O-Phospho-L-serine + 2-Oxoglutarate <=> 3-Phosphonooxypyruvate + L-Glutamate (R04173, EC 2.6.1.52). Catalysed by phosphoserine aminotransferase: serC (ACJ7K1_06705).
3) O-Phospho-L-serine <=> L-Serine. Reaction R00582.

Lipoic acid biosynthesis, plants and bacteria, octanoyl-ACP => dihydrolipoyl-E2/H (module M00881, partly present)
1) Octanoyl-[acp] <=> [Lipoyl-carrier protein E2]-N6-octanoyl-L-lysine. Reaction R12427.
2) [Lipoyl-carrier protein E2]-N6-octanoyl-L-lysine <=> Enzyme N6-(dihydrolipoyl)lysine. [Lipoyl-carrier protein E2]-N6-octanoyl-L-lysine + [Fe-S] cluster scaffold protein carrying a [4Fe-4S]2+ cluster + 2 S-Adenosyl-L-methionine + 2 Reduced [2Fe-2S] ferredoxin + 8 H+ <=> Enzyme N6-(dihydrolipoyl)lysine + [Fe-S] cluster scaffold protein + 2 Hydrogen sulfide + 4 Fe2+ + 2 L-Methionine + 2 5'-Deoxyadenosine + 2 Oxidized [2Fe-2S] ferredoxin (R12423, EC 2.8.1.8). Catalysed by lipoyl synthase: lipA (ACJ7K1_25720).
3) From the substrate of step 1: Octanoyl-[acp] <=> [Glycine cleavage system H]-N6-octanoyl-L-lysine. Reaction R12428.
4) [Glycine cleavage system H]-N6-octanoyl-L-lysine <=> Dihydrolipoylprotein. [Glycine cleavage system H]-N6-octanoyl-L-lysine + [Fe-S] cluster scaffold protein carrying a [4Fe-4S]2+ cluster + 2 S-Adenosyl-L-methionine + 2 Reduced [2Fe-2S] ferredoxin + 8 H+ <=> Dihydrolipoylprotein + [Fe-S] cluster scaffold protein + 2 Hydrogen sulfide + 4 Fe2+ + 2 L-Methionine + 2 5'-Deoxyadenosine + 2 Oxidized [2Fe-2S] ferredoxin (R12424, EC 2.8.1.8). Catalysed by lipoyl synthase: lipA.

Further reactions
Acetoacetyl-[acp] <=> (3R)-3-Hydroxybutanoyl-[acyl-carrier protein]. (3R)-3-Hydroxybutanoyl-[acyl-carrier protein] + NADP+ <=> Acetoacetyl-[acp] + NADPH + H+ (R04533, EC 1.1.1.100). Catalysed by 3-oxoacyl-[acyl-carrier protein] reductase: fabG (ACJ7K1_19085).
3-Oxohexanoyl-[acp] <=> (3R)-3-Hydroxyhexanoyl-[acyl-carrier protein]. (3R)-3-Hydroxyhexanoyl-[acyl-carrier protein] + NADP+ <=> 3-Oxohexanoyl-[acp] + NADPH + H+ (R04953, EC 1.1.1.100). Catalysed by 3-oxoacyl-[acyl-carrier protein] reductase: fabG.
3-Oxooctanoyl-[acp] <=> (3R)-3-Hydroxyoctanoyl-[acyl-carrier protein]. (3R)-3-Hydroxyoctanoyl-[acyl-carrier protein] + NADP+ <=> 3-Oxooctanoyl-[acp] + NADPH + H+ (R04536, EC 1.1.1.100). Catalysed by 3-oxoacyl-[acyl-carrier protein] reductase: fabG.
3-Oxodecanoyl-[acp] <=> (3R)-3-Hydroxydecanoyl-[acyl-carrier protein]. (3R)-3-Hydroxydecanoyl-[acyl-carrier protein] + NADP+ <=> 3-Oxodecanoyl-[acp] + NADPH (R04534, EC 1.1.1.100). Catalysed by 3-oxoacyl-[acyl-carrier protein] reductase: fabG.
3-Oxododecanoyl-[acp] <=> (3R)-3-Hydroxydodecanoyl-[acyl-carrier protein]. (3R)-3-Hydroxydodecanoyl-[acyl-carrier protein] + NADP+ <=> 3-Oxododecanoyl-[acp] + NADPH + H+ (R04964, EC 1.1.1.100). Catalysed by 3-oxoacyl-[acyl-carrier protein] reductase: fabG.
3-Oxotetradecanoyl-[acp] <=> (3R)-3-Hydroxytetradecanoyl-[acyl-carrier protein]. (3R)-3-Hydroxytetradecanoyl-[acyl-carrier protein] + NADP+ <=> 3-Oxotetradecanoyl-[acp] + NADPH + H+ (R04566, EC 1.1.1.100). Catalysed by 3-oxoacyl-[acyl-carrier protein] reductase: fabG.
3-Oxohexadecanoyl-[acp] <=> (3R)-3-Hydroxypalmitoyl-[acyl-carrier protein]. (3R)-3-Hydroxypalmitoyl-[acyl-carrier protein] + NADP+ <=> 3-Oxohexadecanoyl-[acp] + NADPH + H+ (R04543, EC 1.1.1.100). Catalysed by 3-oxoacyl-[acyl-carrier protein] reductase: fabG.
3-Oxohexanoyl-CoA <=> Butanoyl-CoA + Acetyl-CoA. Acetyl-CoA + Butanoyl-CoA <=> CoA + 3-Oxohexanoyl-CoA (R01177, EC 2.3.1.9). Catalysed by acetyl-CoA C-acetyltransferase: ACJ7K1_27320.
Acetoacetyl-CoA <=> Acetyl-CoA. 2 Acetyl-CoA <=> CoA + Acetoacetyl-CoA (R00238, EC 2.3.1.9). Catalysed by acetyl-CoA C-acetyltransferase: ACJ7K1_27320.
Acetyl-CoA <=> Malonyl-CoA. ATP + Acetyl-CoA + HCO3- <=> ADP + Orthophosphate + Malonyl-CoA (R00742, EC 6.4.1.2). Catalysed by acetyl-CoA carboxylase carboxyl transferase subunit beta: accD (ACJ7K1_08460).
Malonyl-CoA + Acyl-carrier protein <=> Malonyl-[acyl-carrier protein]. Malonyl-CoA + Acyl-carrier protein <=> CoA + Malonyl-[acyl-carrier protein] (R01626, EC 2.3.1.39). Catalysed by [acyl-carrier-protein] S-malonyltransferase: fabD (ACJ7K1_16840), fabD (ACJ7K1_19090).
Acetaldehyde <=> Acetyl-CoA. Acetaldehyde + CoA + NAD+ <=> Acetyl-CoA + NADH + H+ (R00228, EC 1.2.1.10). Catalysed by acetaldehyde dehydrogenase / alcohol dehydrogenase: adhE (ACJ7K1_09070).
D-Erythrose 4-phosphate + Glycerone phosphate <=> Sedoheptulose 1,7-bisphosphate. Sedoheptulose 1,7-bisphosphate <=> Glycerone phosphate + D-Erythrose 4-phosphate (R01829, EC 4.1.2.13). Catalysed by fructose-bisphosphate aldolase, class II: fba.
L-Methionine <=> S-Adenosyl-L-methionine. Orthophosphate + Diphosphate + S-Adenosyl-L-methionine <=> ATP + L-Methionine + H2O (R00177, EC 2.5.1.6). Catalysed by S-adenosylmethionine synthetase: metK (ACJ7K1_33360).
5-Methylthio-D-ribose <=> S-Methyl-5-thio-D-ribose 1-phosphate. ATP + 5-Methylthio-D-ribose <=> ADP + S-Methyl-5-thio-D-ribose 1-phosphate (R04143, EC 2.7.1.100). Catalysed by 5-methylthioribose kinase: mtnK (ACJ7K1_08210).
S-Methyl-5-thio-D-ribose 1-phosphate <=> S-Methyl-5-thio-D-ribulose 1-phosphate (R04420, EC 5.3.1.23). Catalysed by methylthioribose-1-phosphate isomerase: mtnA (ACJ7K1_08205).
S-Methyl-5-thio-D-ribulose 1-phosphate <=> 2,3-Diketo-5-methylthiopentyl-1-phosphate. S-Methyl-5-thio-D-ribulose 1-phosphate <=> 2,3-Diketo-5-methylthiopentyl-1-phosphate + H2O (R07392, EC 4.2.1.109). Catalysed by methylthioribulose-1-phosphate dehydratase: mtnB (ACJ7K1_20185).
Uroporphyrinogen III <=> Precorrin 2. 2 S-Adenosyl-L-methionine + Uroporphyrinogen III <=> 2 S-Adenosyl-L-homocysteine + Precorrin 2 (R03194, EC 2.1.1.107). Catalysed by uroporphyrinogen III methyltransferase / synthase: cobA.
Cobalt-sirohydrochlorin <=> Cobalt-factor III. Cobalt-sirohydrochlorin + S-Adenosyl-L-methionine <=> Cobalt-factor III + S-Adenosyl-L-homocysteine (R05808, EC 2.1.1.151). Catalysed by precorrin-2/cobalt-factor-2 C20-methyltransferase: cobI (ACJ7K1_05900).
Cobalt-precorrin 4 <=> Cobalt-precorrin 5A. Cobalt-precorrin 4 + S-Adenosyl-L-methionine <=> Cobalt-precorrin 5A + S-Adenosyl-L-homocysteine (R05810, EC 2.1.1.271). Catalysed by precorrin-4/cobalt-precorrin-4 C11-methyltransferase: cobM (ACJ7K1_05905).
Cobalt-precorrin 5A <=> Cobalt-precorrin 5B. Cobalt-precorrin 5A + H2O <=> Cobalt-precorrin 5B + Acetaldehyde (R07772, EC 3.7.1.12). Catalysed by cobalt-precorrin 5A hydrolase: ACJ7K1_05910.
Cobalt-precorrin 6 <=> Cobalt-dihydro-precorrin 6. Cobalt-precorrin 6 + NADH + H+ <=> Cobalt-dihydro-precorrin 6 + NAD+ (R05812, EC 1.3.1.106). Catalysed by precorrin-6A/cobalt-precorrin-6A reductase: cobK (ACJ7K1_05880).
Cobalt-dihydro-precorrin 6 <=> Cobalt-precorrin 7. Cobalt-dihydro-precorrin 6 + S-Adenosyl-L-methionine <=> Cobalt-precorrin 7 + S-Adenosyl-L-homocysteine + CO2 (R07774, EC 2.1.1.196). Catalysed by precorrin-6B C5,15-methyltransferase / cobalt-precorrin-6B C5,C15-methyltransferase: cbiE (ACJ7K1_05895).
Cobalt-precorrin 7 <=> Cobalt-precorrin 8. Cobalt-precorrin 7 + S-Adenosyl-L-methionine <=> Cobalt-precorrin 8 + S-Adenosyl-L-homocysteine (R07775, EC 2.1.1.289). Catalysed by precorrin-6B C5,15-methyltransferase / cobalt-precorrin-6B C5,C15-methyltransferase: cbiE.
5-Aminopentanoate <=> 5-Oxopentanoate. 5-Aminopentanoate + 2-Oxoglutarate <=> 5-Oxopentanoate + L-Glutamate (R02274, EC 2.6.1.48). Catalysed by 4-aminobutyrate aminotransferase / (S)-3-amino-2-methylpropionate transaminase / 5-aminovalerate transaminase: gabT (ACJ7K1_03100).
(S)-2-Hydroxyglutarate <=> 2-Oxoglutarate. (S)-2-Hydroxyglutarate + Quinone <=> 2-Oxoglutarate + Hydroquinone (R12217, EC 1.1.5.13). Catalysed by (S)-2-hydroxyglutarate dehydrogenase: lhgO (ACJ7K1_27020).
(1R,6R)-6-Hydroxy-2-succinylcyclohexa-2,4-diene-1-carboxylate <=> 2-Succinylbenzoate. 2-Succinylbenzoate + H2O <=> (1R,6R)-6-Hydroxy-2-succinylcyclohexa-2,4-diene-1-carboxylate (R04031, EC 4.2.1.113). Catalysed by o-succinylbenzoate synthase: menC (ACJ7K1_10390).
Precorrin 2 <=> Precorrin 3A. S-Adenosyl-L-methionine + Precorrin 2 <=> S-Adenosyl-L-homocysteine + Precorrin 3A + H+ (R03948, EC 2.1.1.130). Catalysed by precorrin-2/cobalt-factor-2 C20-methyltransferase: cobI.
Precorrin 4 <=> Precorrin 5. S-Adenosyl-L-methionine + Precorrin 4 <=> S-Adenosyl-L-homocysteine + Precorrin 5 (R05181, EC 2.1.1.133). Catalysed by precorrin-4/cobalt-precorrin-4 C11-methyltransferase: cobM.
Precorrin 6X <=> Precorrin 6Y. Precorrin 6Y + NADP+ <=> Precorrin 6X + NADPH + H+ (R05150, EC 1.3.1.54). Catalysed by precorrin-6A/cobalt-precorrin-6A reductase: cobK.
Precorrin 6Y <=> Precorrin 8X. 2 S-Adenosyl-L-methionine + Precorrin 6Y <=> 2 S-Adenosyl-L-homocysteine + Precorrin 8X + CO2 (R05149, EC 2.1.1.132). Catalysed by precorrin-6B C5,15-methyltransferase / cobalt-precorrin-6B C5,C15-methyltransferase: cbiE.
Malonyl-[acyl-carrier protein] <=> Malonyl-[acp] methyl ester. S-Adenosyl-L-methionine + Malonyl-[acyl-carrier protein] <=> S-Adenosyl-L-homocysteine + Malonyl-[acp] methyl ester (R09543, EC 2.1.1.197). Catalysed by malonyl-CoA O-methyltransferase: bioC (ACJ7K1_17750).
3-Ketoglutaryl-[acp] methyl ester <=> 3-Hydroxyglutaryl-[acp] methyl ester. 3-Ketoglutaryl-[acp] methyl ester + NADPH + H+ <=> 3-Hydroxyglutaryl-[acp] methyl ester + NADP+ (R10116, EC 1.1.1.100). Catalysed by 3-oxoacyl-[acyl-carrier protein] reductase: fabG.
3-Ketopimeloyl-[acp] methyl ester <=> 3-Hydroxypimeloyl-[acp] methyl ester. 3-Ketopimeloyl-[acp] methyl ester + NADPH + H+ <=> 3-Hydroxypimeloyl-[acp] methyl ester + NADP+ (R10120, EC 1.1.1.100). Catalysed by 3-oxoacyl-[acyl-carrier protein] reductase: fabG.
Uridine <=> alpha-D-Ribose 1-phosphate. Uridine + Orthophosphate <=> Uracil + alpha-D-Ribose 1-phosphate (R01876, EC 2.4.2.2). Catalysed by pyrimidine-nucleoside phosphorylase: ACJ7K1_06825.
Guanosine <=> alpha-D-Ribose 1-phosphate. Guanosine + Orthophosphate <=> Guanine + alpha-D-Ribose 1-phosphate (R02147, EC 2.4.2.1). Catalysed by purine-nucleoside phosphorylase: ACJ7K1_12125.
2,5-Diamino-6-(5-phospho-D-ribosylamino)pyrimidin-4(3H)-one <=> 5-Amino-6-(5'-phosphoribosylamino)uracil. 2,5-Diamino-6-(5-phospho-D-ribosylamino)pyrimidin-4(3H)-one + H2O <=> 5-Amino-6-(5'-phosphoribosylamino)uracil + Ammonia (R03459, EC 3.5.4.26). Catalysed by diaminohydroxyphosphoribosylaminopyrimidine deaminase / 5-amino-6-(5-phosphoribosylamino)uracil reductase: ribD (ACJ7K1_12240).
5-Amino-6-(5'-phosphoribosylamino)uracil <=> 5-Amino-6-(5'-phospho-D-ribitylamino)uracil. 5-Amino-6-(5'-phospho-D-ribitylamino)uracil + NADP+ <=> 5-Amino-6-(5'-phosphoribosylamino)uracil + NADPH + H+ (R03458, EC 1.1.1.193). Catalysed by diaminohydroxyphosphoribosylaminopyrimidine deaminase / 5-amino-6-(5-phosphoribosylamino)uracil reductase: ribD.
5-Amino-6-(1-D-ribitylamino)uracil + L-3,4-Dihydroxybutan-2-one 4-phosphate <=> 6,7-Dimethyl-8-(D-ribityl)lumazine. 5-Amino-6-(1-D-ribitylamino)uracil + L-3,4-Dihydroxybutan-2-one 4-phosphate <=> 6,7-Dimethyl-8-(D-ribityl)lumazine + 2 H2O + Orthophosphate (R04457, EC 2.5.1.78). Catalysed by 6,7-dimethyl-8-ribityllumazine synthase: ribE (ACJ7K1_12255).
6,7-Dimethyl-8-(D-ribityl)lumazine <=> Riboflavin. 2 6,7-Dimethyl-8-(D-ribityl)lumazine <=> Riboflavin + 5-Amino-6-(1-D-ribitylamino)uracil (R00066, EC 2.5.1.9). Catalysed by riboflavin synthase: ribE (ACJ7K1_12245).
Demethylmenaquinol <=> Menaquinol. Demethylmenaquinol + S-Adenosyl-L-methionine <=> Menaquinol + S-Adenosyl-L-homocysteine (R09736, EC 2.1.1.163). Catalysed by demethylmenaquinone methyltransferase / 2-methoxy-6-polyprenyl-1,4-benzoquinol methylase: ACJ7K1_12530.
2-Methoxy-6-all-trans-polyprenyl-1,4-benzoquinol <=> 5-Methoxy-2-methyl-3-(all-trans-polyprenyl)benzene-1,4-diol. S-Adenosyl-L-methionine + 2-Methoxy-6-all-trans-polyprenyl-1,4-benzoquinol <=> S-Adenosyl-L-homocysteine + 5-Methoxy-2-methyl-3-(all-trans-polyprenyl)benzene-1,4-diol (R09737, EC 2.1.1.201). Catalysed by demethylmenaquinone methyltransferase / 2-methoxy-6-polyprenyl-1,4-benzoquinol methylase: ACJ7K1_12530.
beta-D-Glucuronoside <=> D-Glucuronate. H2O + beta-D-Glucuronoside <=> D-Glucuronate + Alcohol (R01478, EC 3.2.1.31). Catalysed by beta-glucuronidase: uidA (ACJ7K1_02895).
D-Xylulose <=> D-Xylulose 5-phosphate. ATP + D-Xylulose <=> ADP + D-Xylulose 5-phosphate (R01639, EC 2.7.1.17). Catalysed by xylulokinase: xylB (ACJ7K1_21930).
N-Succinyl-2-L-amino-6-oxoheptanedioate <=> N-Succinyl-LL-2,6-diaminoheptanedioate. N-Succinyl-LL-2,6-diaminoheptanedioate + 2-Oxoglutarate <=> N-Succinyl-2-L-amino-6-oxoheptanedioate + L-Glutamate (R04475, EC 2.6.1.17). Catalysed by acetylornithine/N-succinyldiaminopimelate aminotransferase: ACJ7K1_07030.
(GlcA)2 (GlcNAc)1 (S)1 <=> (GlcA)1 (GlcNAc)1 (S)1. G13040 + H2O <=> G09660 + D-Glucuronate (R07818, EC 3.2.1.31). Catalysed by beta-glucuronidase: uidA.
(3S)-3-Hydroxyadipyl-CoA <=> 3-Oxoadipyl-CoA. (3S)-3-Hydroxyadipyl-CoA + NAD+ <=> 3-Oxoadipyl-CoA + NADH + H+ (R06941, EC 1.1.1.157). Catalysed by 3-hydroxybutyryl-CoA dehydrogenase: ACJ7K1_00380.
4-Methyl-2-oxopentanoate + Thiamin diphosphate <=> 3-Methyl-1-hydroxybutyl-ThPP + CO2 (R07601, EC 1.2.4.4). Catalysed by 2-oxoisovalerate dehydrogenase E1 component subunit beta: ACJ7K1_12050.
3-Methyl-1-hydroxybutyl-ThPP + Enzyme N6-(lipoyl)lysine <=> [Dihydrolipoyllysine-residue (2-methylpropanoyl)transferase] S-(3-methylbutanoyl)dihydrolipoyllysine + Thiamin diphosphate (R07602, EC 1.2.4.4). Catalysed by 2-oxoisovalerate dehydrogenase E1 component subunit beta: ACJ7K1_12050.
(S)-3-Hydroxy-3-methylglutaryl-CoA <=> Acetoacetate. (S)-3-Hydroxy-3-methylglutaryl-CoA <=> Acetyl-CoA + Acetoacetate (R01360, EC 4.1.3.4). Catalysed by hydroxymethylglutaryl-CoA lyase: ACJ7K1_15475.
Anthraniloyl-CoA <=> 2-Methylquinolin-4-ol. Anthraniloyl-CoA + 2 Malonyl-CoA <=> 2-Methylquinolin-4-ol + 3 CO2 + 3 CoA (R12049, EC 2.3.1.-). Catalysed by acyl carrier protein: ACJ7K1_07630.
Indoleglycerol phosphate <=> Indole. Indoleglycerol phosphate <=> Indole + D-Glyceraldehyde 3-phosphate (R02340, EC 4.2.1.20). Catalysed by tryptophan synthase alpha chain: trpA (ACJ7K1_12610).
Acetyl phosphate <=> Acetyl-CoA. Acetyl-CoA + Orthophosphate <=> CoA + Acetyl phosphate (R00230, EC 2.3.1.8). Catalysed by putative phosphotransacetylase: pduL (ACJ7K1_18440), pduL (ACJ7K1_21420).
Acetate <=> Acetyl-CoA. ATP + Acetate + CoA <=> AMP + Diphosphate + Acetyl-CoA (R00235, EC 6.2.1.1). Catalysed by acetyl-CoA synthetase: acsA (ACJ7K1_07150), acsA (ACJ7K1_19535).
2-Oxo-3-hydroxy-4-phosphobutanoate <=> O-Phospho-4-hydroxy-L-threonine. O-Phospho-4-hydroxy-L-threonine + 2-Oxoglutarate <=> 2-Oxo-3-hydroxy-4-phosphobutanoate + L-Glutamate (R05085, EC 2.6.1.52). Catalysed by phosphoserine aminotransferase: serC.
2-Dehydro-3-deoxy-6-phospho-D-gluconate <=> D-Glyceraldehyde 3-phosphate + Pyruvate (R05605, EC 4.1.2.14). Catalysed by 2-dehydro-3-deoxyphosphogluconate aldolase / (4S)-4-hydroxy-2-oxoglutarate aldolase: ACJ7K1_28750.
Phosphoenolpyruvate <=> 3-Phosphonopyruvate (R00661, EC 5.4.2.9). Catalysed by phosphoenolpyruvate phosphomutase: aepX (ACJ7K1_23170).
3-Phosphonopyruvate <=> Phosphonoacetaldehyde. 3-Phosphonopyruvate <=> Phosphonoacetaldehyde + CO2 (R04053, EC 4.1.1.82). Catalysed by phosphonopyruvate decarboxylase: aepY (ACJ7K1_23165).
Inosine <=> Hypoxanthine. Inosine + Orthophosphate <=> Hypoxanthine + alpha-D-Ribose 1-phosphate (R01863, EC 2.4.2.1). Catalysed by purine-nucleoside phosphorylase: ACJ7K1_12125.
Thiamin monophosphate <=> Thiamine. Thiamin monophosphate + H2O <=> Thiamine + Orthophosphate (R02135, EC 3.1.3.1, 3.1.3.100). Catalysed by alkaline phosphatase: ACJ7K1_00640; ribosome biogenesis GTPase / thiamine phosphate phosphatase: rsgA (ACJ7K1_19310), rsgA (ACJ7K1_31135).
Thiamine <=> Thiamin diphosphate. ATP + Thiamine <=> AMP + Thiamin diphosphate (R00619, EC 2.7.6.2). Catalysed by thiamine pyrophosphokinase: ACJ7K1_29420.
3-Ureidopropionate <=> beta-Alanine. 3-Ureidopropionate + H2O <=> beta-Alanine + CO2 + Ammonia (R00905, EC 3.5.1.6). Catalysed by beta-ureidopropionase / N-carbamoyl-L-amino-acid hydrolase: ACJ7K1_02915.
(R)-3-Ureidoisobutyrate <=> (R)-3-Amino-2-methylpropanoate. (R)-3-Ureidoisobutyrate + H2O <=> (R)-3-Amino-2-methylpropanoate + CO2 + Ammonia (R04666, EC 3.5.1.6). Catalysed by beta-ureidopropionase / N-carbamoyl-L-amino-acid hydrolase: ACJ7K1_02915.
Orotate + 5-Phospho-alpha-D-ribose 1-diphosphate <=> Orotidine 5'-phosphate. Orotidine 5'-phosphate + Diphosphate <=> Orotate + 5-Phospho-alpha-D-ribose 1-diphosphate (R01870, EC 2.4.2.10). Catalysed by orotate phosphoribosyltransferase: pyrE (ACJ7K1_20210).
Orotidine 5'-phosphate <=> UMP. Orotidine 5'-phosphate <=> UMP + CO2 (R00965, EC 4.1.1.23). Catalysed by orotidine-5'-phosphate decarboxylase: pyrF (ACJ7K1_20215).
L-Threonine <=> 2-Oxobutanoate. L-Threonine <=> 2-Oxobutanoate + Ammonia (R00996, EC 4.3.1.19). Catalysed by threonine dehydratase: ilvA.
7,8-Dihydroneopterin 3'-triphosphate <=> 6-Pyruvoyltetrahydropterin. 7,8-Dihydroneopterin 3'-triphosphate <=> 6-Pyruvoyltetrahydropterin + Triphosphate (R04286, EC 4.2.3.12). Catalysed by 6-pyruvoyltetrahydropterin/6-carboxytetrahydropterin synthase: queD.
Chorismate <=> Anthranilate. Chorismate + Ammonia <=> Anthranilate + Pyruvate + H2O (R00985, EC 4.1.3.27). Catalysed by anthranilate synthase component I: trpE (ACJ7K1_12585).
Chorismate <=> Anthranilate. Chorismate + L-Glutamine <=> Anthranilate + Pyruvate + L-Glutamate (R00986, EC 4.1.3.27). Catalysed by anthranilate synthase component I: trpE.
Indoleglycerol phosphate <=> L-Tryptophan. L-Serine + Indoleglycerol phosphate <=> L-Tryptophan + D-Glyceraldehyde 3-phosphate + H2O (R02722, EC 4.2.1.20). Catalysed by tryptophan synthase alpha chain: trpA.
(2R)-O-Phospho-3-sulfolactate <=> (2R)-3-Sulfolactate. (2R)-O-Phospho-3-sulfolactate + H2O <=> (2R)-3-Sulfolactate + Orthophosphate (R05789, EC 3.1.3.71). Catalysed by 2-phosphosulfolactate phosphatase: ACJ7K1_11850.
(2R)-3-Sulfolactate <=> 3-Sulfopyruvate. (2R)-3-Sulfolactate + NAD+ <=> 3-Sulfopyruvate + NADH + H+ (R07136, EC 1.1.1.37). Catalysed by malate dehydrogenase: mdh.
L-Arginine <=> L-Ornithine + Urea. L-Arginine + H2O <=> L-Ornithine + Urea (R00551, EC 3.5.3.1). Catalysed by arginase: rocF (ACJ7K1_25485).
L-Aspartate 4-semialdehyde <=> L-2,4-Diaminobutanoate. L-Glutamate + L-Aspartate 4-semialdehyde <=> 2-Oxoglutarate + L-2,4-Diaminobutanoate (R06977, EC 2.6.1.76). Catalysed by diaminobutyrate-2-oxoglutarate transaminase: ectB (ACJ7K1_19760).
L-Tyrosine <=> 3-(4-Hydroxyphenyl)pyruvate. L-Tyrosine + 2-Oxoglutarate <=> 3-(4-Hydroxyphenyl)pyruvate + L-Glutamate (R00734, EC 2.6.1.9). Catalysed by histidinol-phosphate aminotransferase: hisC.
Homogentisate <=> 4-Maleylacetoacetate. Homogentisate + Oxygen <=> 4-Maleylacetoacetate (R02519, EC 1.13.11.5). Catalysed by homogentisate 1,2-dioxygenase: ACJ7K1_06325.
4-Fumarylacetoacetate <=> Acetoacetate + Fumarate. Acetoacetate + Fumarate <=> 4-Fumarylacetoacetate + H2O (R01364, EC 3.7.1.2). Catalysed by fumarylacetoacetase: fahA (ACJ7K1_06320).
L-Xylulose 5-phosphate <=> L-Ribulose 5-phosphate. L-Ribulose 5-phosphate <=> L-Xylulose 5-phosphate (R03244, EC 5.1.3.22). Catalysed by L-ribulose-5-phosphate 3-epimerase: ACJ7K1_05315.
8-Amino-7-(carboxyamino)nonanoate <=> Dethiobiotin. 8-Amino-7-(carboxyamino)nonanoate + ATP <=> Dethiobiotin + ADP + Orthophosphate (R12934, EC 6.3.3.3). Catalysed by dethiobiotin synthetase: bioD.
UDP-2-acetamido-2,6-dideoxy-beta-L-talose <=> UDP-N-acetyl-beta-L-fucosamine (R10676, EC 5.1.3.28). Catalysed by UDP-N-acetyl-L-fucosamine synthase: wecB (ACJ7K1_28525).
(S)-1-Pyrroline-5-carboxylate <=> L-Proline. L-Proline + NAD+ <=> (S)-1-Pyrroline-5-carboxylate + NADH + H+ (R01248, EC 1.5.1.2). Catalysed by pyrroline-5-carboxylate reductase: proC.
4-Aminobutanoate <=> Succinate semialdehyde. 4-Aminobutanoate + 2-Oxoglutarate <=> Succinate semialdehyde + L-Glutamate (R01648, EC 2.6.1.19). Catalysed by 4-aminobutyrate aminotransferase / (S)-3-amino-2-methylpropionate transaminase / 5-aminovalerate transaminase: gabT.
Fe-coproporphyrin III <=> Heme. Fe-coproporphyrin III + 2 S-Adenosyl-L-methionine <=> Heme + 2 CO2 + 2 5'-Deoxyadenosine + 2 L-Methionine (R12002, EC 1.3.98.6). Catalysed by AdoMet-dependent heme synthase: ACJ7K1_16450.
L-Arogenate <=> L-Phenylalanine. L-Arogenate <=> L-Phenylalanine + H2O + CO2 (R00691, EC 4.2.1.51). Catalysed by prephenate dehydratase: pheA.
L-Glutamate 5-semialdehyde <=> L-Glutamate. L-Glutamate 5-semialdehyde + NADP+ + H2O <=> L-Glutamate + NADPH + H+ (R13148, EC 1.2.1.88). Catalysed by 1-pyrroline-5-carboxylate dehydrogenase: pruA (ACJ7K1_21215).
Starch <=> D-Glucose 1-phosphate. Starch + Orthophosphate <=> Amylose + D-Glucose 1-phosphate (R02111, EC 2.4.1.1). Catalysed by glycogen phosphorylase: glgP (ACJ7K1_25680).
UDP-glucuronate <=> UDP-D-galacturonate (R01385, EC 5.1.3.6). Catalysed by UDP-glucuronate 4-epimerase: ACJ7K1_01845.
UDP-N-acetyl-alpha-D-glucosamine <=> UDP-N-acetyl-D-mannosamine (R00420, EC 5.1.3.14). Catalysed by UDP-N-acetylglucosamine 2-epimerase (non-hydrolysing): wecB (ACJ7K1_33150).
Hexadecanoic acid <=> Palmitoyl-CoA. ATP + Hexadecanoic acid + CoA <=> AMP + Palmitoyl-CoA + Diphosphate (R01280, EC 6.2.1.3). Catalysed by long-chain-fatty-acid---CoA ligase: ACJ7K1_07440.
Ubiquinone + NADH + H+ => Ubiquinol + NAD+. Ubiquinone + NADH + H+ + 4 H+ <=> Ubiquinol + NAD+ + 4 H+ (R11945, EC 7.1.1.2). Catalysed by NADH-quinone oxidoreductase subunit B: ACJ7K1_33210; NADH-quinone oxidoreductase subunit H: nuoH (ACJ7K1_33225); NADH-quinone oxidoreductase subunit I: nuoI (ACJ7K1_33230); NADH-quinone oxidoreductase subunit K: nuoK (ACJ7K1_33240); NADH-quinone oxidoreductase subunit L: nuoL (ACJ7K1_33245).
D-Ribose 5-phosphate + D-Glyceraldehyde 3-phosphate + L-Glutamine <=> Pyridoxal phosphate. D-Ribose 5-phosphate + D-Glyceraldehyde 3-phosphate + L-Glutamine <=> Pyridoxal phosphate + L-Glutamate + 3 H2O + Orthophosphate (R10089, EC 4.3.3.6). Catalysed by pyridoxal 5'-phosphate synthase pdxS subunit: pdxS (ACJ7K1_07045), pdxS (ACJ7K1_32975); pyridoxal 5'-phosphate synthase pdxT subunit: pdxT (ACJ7K1_32980).
2-Oxoadipate <=> Glutaryl-CoA. 2-Oxoadipate + CoA + NAD+ <=> Glutaryl-CoA + CO2 + NADH + H+ (R01933, EC 1.2.1.-). Catalysed by dihydrolipoyl dehydrogenase: lpdA.
3-Oxostearoyl-[acp] <=> (3R)-3-Hydroxyoctadecanoyl-[acyl-carrier protein]. 3-Oxostearoyl-[acp] + NADPH + H+ <=> (3R)-3-Hydroxyoctadecanoyl-[acyl-carrier protein] + NADP+ (R07763, EC 1.1.1.100). Catalysed by 3-oxoacyl-[acyl-carrier protein] reductase: fabG.
Retinol <=> Retinal. Retinol + NAD+ <=> Retinal + NADH + H+ (R02124, EC 1.1.1.1). Catalysed by alcohol dehydrogenase, propanol-preferring: adhP (ACJ7K1_13025).
CoA <=> Acyl-carrier protein. CoA + Apo-[acyl-carrier protein] <=> Adenosine 3',5'-bisphosphate + Acyl-carrier protein (R01625, EC 2.7.8.7). Catalysed by holo-[acyl-carrier protein] synthase: acpS (ACJ7K1_07470), acpS (ACJ7K1_29020).
Butanoyl-CoA <=> Acetoacetyl-CoA. Butanoyl-CoA + Acetoacetate <=> Butanoic acid + Acetoacetyl-CoA (R01365, EC 2.8.3.9). Catalysed by acetate CoA/acetoacetate CoA-transferase alpha subunit: ACJ7K1_03080.
Acetoacetyl-CoA <=> Acetoacetate. Acetoacetyl-CoA + Acetate <=> Acetoacetate + Acetyl-CoA (R01359, EC 2.8.3.8). Catalysed by acetate CoA/acetoacetate CoA-transferase alpha subunit: ACJ7K1_03080.
Acetoacetyl-CoA <=> (S)-3-Hydroxybutanoyl-CoA. (S)-3-Hydroxybutanoyl-CoA + NADP+ <=> Acetoacetyl-CoA + NADPH + H+ (R01976, EC 1.1.1.157). Catalysed by 3-hydroxybutyryl-CoA dehydrogenase: ACJ7K1_00380.
3-Oxopropanoate <=> beta-Alanine. beta-Alanine + 2-Oxoglutarate <=> 3-Oxopropanoate + L-Glutamate (R00908, EC 2.6.1.19). Catalysed by 4-aminobutyrate aminotransferase / (S)-3-amino-2-methylpropionate transaminase / 5-aminovalerate transaminase: gabT.
Propanoyl-CoA <=> Propanoyl phosphate. Propanoyl-CoA + Orthophosphate <=> Propanoyl phosphate + CoA (R00921, EC 2.3.1.8). Catalysed by putative phosphotransacetylase: pduL.
Fumarate <=> L-Aspartate. L-Aspartate <=> Fumarate + Ammonia (R00490, EC 4.3.1.1). Catalysed by aspartate ammonia-lyase: aspA (ACJ7K1_21105).
L-Glutamate <=> L-Glutamine. L-Glutamine + H2O <=> L-Glutamate + Ammonia (R00256, EC 3.5.1.2, 6.3.5.5). Catalysed by glutaminase: glsA (ACJ7K1_23720); carbamoyl-phosphate synthase large subunit: carB; carbamoyl-phosphate synthase small subunit: carA; phosphoribosylformylglycinamidine synthase subunit PurQ / glutaminase: purQ.
L-Glutamate <=> D-Glutamate (R00260, EC 5.1.1.3). Catalysed by glutamate racemase: racE (ACJ7K1_09380).
L-Glutamate <=> (S)-1-Pyrroline-5-carboxylate. (S)-1-Pyrroline-5-carboxylate + NAD+ + 2 H2O <=> L-Glutamate + NADH + H+ (R00707, EC 1.2.1.88). Catalysed by 1-pyrroline-5-carboxylate dehydrogenase: pruA.
L-erythro-4-Hydroxyglutamate <=> L-1-Pyrroline-3-hydroxy-5-carboxylate. L-1-Pyrroline-3-hydroxy-5-carboxylate + NAD+ + 2 H2O <=> L-erythro-4-Hydroxyglutamate + NADH + H+ (R04444, EC 1.2.1.88). Catalysed by 1-pyrroline-5-carboxylate dehydrogenase: pruA.
L-erythro-4-Hydroxyglutamate <=> L-1-Pyrroline-3-hydroxy-5-carboxylate. L-1-Pyrroline-3-hydroxy-5-carboxylate + NADP+ + 2 H2O <=> L-erythro-4-Hydroxyglutamate + NADPH + H+ (R04445, EC 1.2.1.88). Catalysed by 1-pyrroline-5-carboxylate dehydrogenase: pruA.
L-erythro-4-Hydroxyglutamate <=> L-4-Hydroxyglutamate semialdehyde. L-erythro-4-Hydroxyglutamate + NADH + H+ <=> L-4-Hydroxyglutamate semialdehyde + NAD+ + H2O (R05051, EC 1.2.1.88). Catalysed by 1-pyrroline-5-carboxylate dehydrogenase: pruA.
(4R)-4-Hydroxy-2-oxoglutarate <=> L-erythro-4-Hydroxyglutamate. D-Aspartate + (4R)-4-Hydroxy-2-oxoglutarate <=> Oxaloacetate + L-erythro-4-Hydroxyglutamate (R05053, EC 2.6.1.21). Catalysed by D-alanine transaminase: dat (ACJ7K1_10235), dat (ACJ7K1_25830).
Pyridoxine <=> Pyridoxine phosphate. ATP + Pyridoxine <=> ADP + Pyridoxine phosphate (R01909, EC 2.7.1.35). Catalysed by pyridoxine kinase: pdxK (ACJ7K1_24155).
L-Threonine <=> L-2-Amino-3-oxobutanoic acid. L-Threonine + NAD+ <=> L-2-Amino-3-oxobutanoic acid + NADH + H+ (R01465, EC 1.1.1.103). Catalysed by threonine 3-dehydrogenase: tdh (ACJ7K1_24365).
Ammonia <=> Hydroxylamine. Ammonia + NAD+ + H2O <=> Hydroxylamine + NADH + H+ (R00143, EC 1.7.99.1). Catalysed by hydroxylamine reductase: hcp (ACJ7K1_00025).
Acetate <=> Acetyl adenylate. ATP + Acetate <=> Diphosphate + Acetyl adenylate (R00316, EC 6.2.1.1). Catalysed by acetyl-CoA synthetase: acsA.
Acetyl adenylate <=> Acetyl-CoA. Acetyl adenylate + CoA <=> AMP + Acetyl-CoA (R00236, EC 6.2.1.1). Catalysed by acetyl-CoA synthetase: acsA.
Acetaldehyde <=> Acetate. Acetaldehyde + NADP+ + H2O <=> Acetate + NADPH + H+ (R00711, EC 1.2.1.-). Catalysed by aldehyde dehydrogenase: adh (ACJ7K1_13030).
Acetaldehyde <=> Phosphonoacetaldehyde. Phosphonoacetaldehyde + H2O <=> Acetaldehyde + Orthophosphate (R00747, EC 3.11.1.1). Catalysed by phosphonoacetaldehyde hydrolase: phnX (ACJ7K1_00975).
(S)-Lactate <=> (R)-Lactate (R01450, EC 5.1.2.1). Catalysed by lactate racemase: larA (ACJ7K1_30330).
Pyruvate <=> Acetyl-CoA. Pyruvate + CoA + NAD+ <=> Acetyl-CoA + CO2 + NADH + H+ (R00209, EC 1.2.1.104). Catalysed by pyruvate dehydrogenase E1 component subunit alpha: pdhA (ACJ7K1_22250); dihydrolipoyl dehydrogenase: lpdA.
Pyruvate <=> Acetyl-CoA. Acetyl-CoA + Formate <=> CoA + Pyruvate (R00212, EC 2.3.1.54). Catalysed by formate C-acetyltransferase: pflB (ACJ7K1_09075).
Pyruvate <=> D-Alanine. D-Alanine + 2-Oxoglutarate <=> Pyruvate + D-Glutamate (R01148, EC 2.6.1.21). Catalysed by D-alanine transaminase: dat.
Pyruvate <=> D-Alanine. D-Amino acid + Pyruvate <=> 2-Oxo acid + D-Alanine (R01344, EC 2.6.1.21). Catalysed by D-alanine transaminase: dat.
Phosphoenolpyruvate <=> Pyruvate. Nucleoside triphosphate + Pyruvate <=> NDP + Phosphoenolpyruvate (R02320, EC 2.7.1.40). Catalysed by pyruvate kinase: pyk.
Oxaloacetate <=> L-Aspartate. L-Aspartate + H2O + Oxygen <=> Oxaloacetate + Ammonia + Hydrogen peroxide (R00357, EC 1.4.3.16). Catalysed by L-aspartate oxidase: nadB.
2-Oxoglutarate <=> Succinyl-CoA. 2-Oxoglutarate + CoA + NAD+ <=> Succinyl-CoA + CO2 + NADH + H+ (R08549, EC 1.2.1.105). Catalysed by dihydrolipoyl dehydrogenase: lpdA.
D-Glutamate <=> D-Glutamine. D-Glutamine + H2O <=> D-Glutamate + Ammonia (R01579, EC 3.5.1.2). Catalysed by glutaminase: glsA; phosphoribosylformylglycinamidine synthase subunit PurQ / glutaminase: purQ.
(S)-Methylmalonate semialdehyde <=> L-3-Aminoisobutanoate. L-3-Aminoisobutanoate + 2-Oxoglutarate <=> (S)-Methylmalonate semialdehyde + L-Glutamate (R04188, EC 2.6.1.22). Catalysed by 4-aminobutyrate aminotransferase / (S)-3-amino-2-methylpropionate transaminase / 5-aminovalerate transaminase: gabT.
D-Phenylalanine <=> Phenylpyruvate. D-Phenylalanine + 2-Oxoglutarate <=> Phenylpyruvate + D-Glutamate (R01582, EC 2.6.1.21). Catalysed by D-alanine transaminase: dat.
L-Phenylalanine <=> Phenylpyruvate. L-Phenylalanine + H2O + NAD+ <=> Phenylpyruvate + Ammonia + NADH + H+ (R00688, EC 1.4.1.20). Catalysed by phenylalanine dehydrogenase: ACJ7K1_06300.
L-Tyrosine <=> 3-(4-Hydroxyphenyl)pyruvate. L-Tyrosine + H2O + NAD+ <=> 3-(4-Hydroxyphenyl)pyruvate + Ammonia + NADH + H+ (R09830, EC 1.4.1.20). Catalysed by phenylalanine dehydrogenase: ACJ7K1_06300.
Itaconate <=> Itaconyl-CoA. ATP + Itaconate + CoA <=> ADP + Orthophosphate + Itaconyl-CoA (R02404, EC 6.2.1.5). Catalysed by succinyl-CoA synthetase alpha subunit: sucD; succinyl-CoA synthetase beta subunit: sucC.
Glycerone phosphate <=> Methylglyoxal. Glycerone phosphate <=> Methylglyoxal + Orthophosphate (R01016, EC 4.2.3.3). Catalysed by methylglyoxal synthase: mgsA (ACJ7K1_12705).
2-Deoxy-5-keto-D-gluconic acid 6-phosphate <=> 2-Deoxy-5-keto-D-gluconic acid. 2-Deoxy-5-keto-D-gluconic acid + ATP <=> 2-Deoxy-5-keto-D-gluconic acid 6-phosphate + ADP (R05661, EC 2.7.1.92). Catalysed by 5-dehydro-2-deoxygluconokinase: iolC (ACJ7K1_04380).
GDP <=> GTP. GTP + Pyruvate <=> GDP + Phosphoenolpyruvate (R00430, EC 2.7.1.40). Catalysed by pyruvate kinase: pyk.
Guanine <=> GMP. GMP + Diphosphate <=> Guanine + 5-Phospho-alpha-D-ribose 1-diphosphate (R01229, EC 2.4.2.8). Catalysed by hypoxanthine phosphoribosyltransferase: hpt (ACJ7K1_33995).
Xanthine <=> Xanthosine 5'-phosphate. Xanthosine 5'-phosphate + Diphosphate <=> Xanthine + 5-Phospho-alpha-D-ribose 1-diphosphate (R02142, EC 2.4.2.8). Catalysed by hypoxanthine phosphoribosyltransferase: hpt.
Xanthosine <=> Xanthine. Xanthosine + Orthophosphate <=> Xanthine + alpha-D-Ribose 1-phosphate (R02297, EC 2.4.2.1). Catalysed by purine-nucleoside phosphorylase: ACJ7K1_12125.
Deoxyguanosine <=> dGMP. dGMP + H2O <=> Deoxyguanosine + Orthophosphate (R01968, EC 3.1.3.89). Catalysed by 5'-deoxynucleotidase: yfbR (ACJ7K1_08580).
